Pantothenate and CoA biosynthesis - Xanthomonas citri pv. citri mf20
KEGG pathway xcf00770
Organism: Xanthomonas citri pv. citri mf20 (Prokaryotes > Bacteria > other Gammaproteobacteria > Xanthomonas)
Derived from the reference map by orthology, which does not show that the pathway is active here.
Class: Metabolism > Metabolism of cofactors and vitamins

Pantothenate biosynthesis, valine/L-aspartate => pantothenate (module M00119, complete in this genome)
Step 1: L-Valine <=> 3-Methyl-2-oxobutanoic acid. L-Valine + 2-Oxoglutarate <=> 3-Methyl-2-oxobutanoic acid + L-Glutamate (R01214, EC 2.6.1.42). Catalysed by branched-chain amino acid aminotransferase: J172_01044.
Step 2: 3-Methyl-2-oxobutanoic acid => 2-Dehydropantoate. 5,10-Methylenetetrahydrofolate + 3-Methyl-2-oxobutanoic acid + H2O <=> Tetrahydrofolate + 2-Dehydropantoate (R01226, EC 2.1.2.11). Catalysed by 3-methyl-2-oxobutanoate hydroxymethyltransferase: J172_01933.
Step 3: 2-Dehydropantoate <=> (R)-Pantoate. (R)-Pantoate + NADP+ <=> 2-Dehydropantoate + NADPH + H+ (R02472, EC 1.1.1.169). Catalysed by 2-dehydropantoate 2-reductase: J172_04236.
Step 4: New starting compound: L-Aspartate => beta-Alanine. L-Aspartate <=> beta-Alanine + CO2 (R00489, EC 4.1.1.11). Catalysed by aspartate 1-decarboxylase: J172_01935.
Step 5: (R)-Pantoate + beta-Alanine => Pantothenate. ATP + (R)-Pantoate + beta-Alanine <=> AMP + Diphosphate + Pantothenate (R02473, EC 6.3.2.1). Catalysed by pantoate--beta-alanine ligase: J172_01934.

Coenzyme A biosynthesis, pantothenate => CoA (module M00120, complete in this genome)
Step 1: Pantothenate => D-4'-Phosphopantothenate. ATP + Pantothenate <=> ADP + D-4'-Phosphopantothenate (R03018, EC 2.7.1.33). Catalysed by type III pantothenate kinase: J172_04186.
Step 2: D-4'-Phosphopantothenate => (R)-4'-Phosphopantothenoyl-L-cysteine. CTP + D-4'-Phosphopantothenate + L-Cysteine <=> CMP + Diphosphate + (R)-4'-Phosphopantothenoyl-L-cysteine (R04231, EC 6.3.2.5). Catalysed by phosphopantothenoylcysteine decarboxylase / phosphopantothenate---cysteine ligase: J172_04083.
Step 3: (R)-4'-Phosphopantothenoyl-L-cysteine => Pantetheine 4'-phosphate. (R)-4'-Phosphopantothenoyl-L-cysteine <=> Pantetheine 4'-phosphate + CO2 (R03269, EC 4.1.1.36). Catalysed by phosphopantothenoylcysteine decarboxylase / phosphopantothenate---cysteine ligase: J172_04083.
Step 4: Pantetheine 4'-phosphate <=> Dephospho-CoA. ATP + Pantetheine 4'-phosphate <=> Diphosphate + Dephospho-CoA (R03035, EC 2.7.7.3). Catalysed by pantetheine-phosphate adenylyltransferase: J172_02695.
Step 5: Dephospho-CoA => CoA. ATP + Dephospho-CoA <=> ADP + CoA (R00130, EC 2.7.1.24). Catalysed by dephospho-CoA kinase: J172_03423.

Further reactions
- 3-Aminopropanal => beta-Alanine. 3-Aminopropanal + NAD+ + H2O <=> beta-Alanine + NADH + H+ (R00904, EC 1.2.1.3). Catalysed by aldehyde dehydrogenase (NAD+): J172_01000, J172_04410.
- Pantetheine 4'-phosphate <=> Dephospho-CoA. Dephospho-CoA + H2O <=> Pantetheine 4'-phosphate + AMP (R03036, EC 3.6.1.9). Catalysed by nucleoside triphosphate diphosphatase: J172_03242.
- CoA + Apo-[acyl-carrier protein] => Acyl-carrier protein + Adenosine 3',5'-bisphosphate. CoA + Apo-[acyl-carrier protein] <=> Adenosine 3',5'-bisphosphate + Acyl-carrier protein (R01625, EC 2.7.8.-). Catalysed by 4'-phosphopantetheinyl transferase: J172_04337.
- Pyruvate => (S)-2-Acetolactate. (S)-2-Acetolactate + CO2 <=> 2 Pyruvate (R00226, EC 2.2.1.6). Catalysed by acetolactate synthase I/II/III large subunit: J172_03628; acetolactate synthase II small subunit: J172_03629.
- (S)-2-Acetolactate => (R)-2,3-Dihydroxy-3-methylbutanoate. (R)-2,3-Dihydroxy-3-methylbutanoate + NADP+ <=> (S)-2-Acetolactate + NADPH + H+ (R04439, EC 1.1.1.86). Catalysed by ketol-acid reductoisomerase: J172_03627.
- (R)-2,3-Dihydroxy-3-methylbutanoate => 3-Methyl-2-oxobutanoic acid. (R)-2,3-Dihydroxy-3-methylbutanoate <=> 3-Methyl-2-oxobutanoic acid + H2O (R04441, EC 4.2.1.9). Catalysed by dihydroxy-acid dehydratase: J172_00457.
- Pantetheine => Pantetheine 4'-phosphate. ATP + Pantetheine <=> ADP + Pantetheine 4'-phosphate (R02971, EC 2.7.1.33). Catalysed by type III pantothenate kinase: J172_04186.
- N-((R)-Pantothenoyl)-L-cysteine => (R)-4'-Phosphopantothenoyl-L-cysteine. ATP + N-((R)-Pantothenoyl)-L-cysteine <=> ADP + (R)-4'-Phosphopantothenoyl-L-cysteine (R04391, EC 2.7.1.33). Catalysed by type III pantothenate kinase: J172_04186.

Compounds on the reference map, across all species
CoA; Pyruvate; L-Aspartate; Adenosine 3',5'-bisphosphate; L-Cysteine; beta-Alanine; Uracil; 3-Methyl-2-oxobutanoic acid; L-Valine; Acyl-carrier protein; 5,6-Dihydrouracil; (R)-Pantoate; Spermine; Pantetheine; Pantothenate; Dephospho-CoA; 2-Dehydropantoate; (R)-4-Dehydropantoate; (R)-3,3-Dimethylmalate; Pantetheine 4'-phosphate; 3-Ureidopropionate; D-4'-Phosphopantothenate; Apo-[acyl-carrier protein]; N-((R)-Pantothenoyl)-L-cysteine; (R)-2,3-Dihydroxy-3-methylbutanoate; (R)-4'-Phosphopantothenoyl-L-cysteine; 3-Aminopropanal; Pantothenol; (S)-2-Acetolactate; (R)-4-Phosphopantoate

Modules complete in this genome
- Valine/isoleucine biosynthesis, pyruvate => valine / 2-oxobutanoate => isoleucine (M00019)
- Pantothenate biosynthesis, valine/L-aspartate => pantothenate (M00119)
- Coenzyme A biosynthesis, pantothenate => CoA (M00120)

Related pathways
- Glycolysis / Gluconeogenesis; Pyrimidine metabolism; Alanine, aspartate and glutamate metabolism; Cysteine and methionine metabolism; Arginine and proline metabolism; beta-Alanine metabolism; Propanoate metabolism
